Ascorbate and aldarate metabolism in Enterobacter mori 800721 17
Subsystem of AGORA2 Enterobacter mori 800721 17, a genome-scale metabolic model of Enterobacter mori 800721 17, version 2.01. It holds 6 reactions and 4 genes.

1. L-ascorbate 6-phosphate lactonase, EC 3.1.1.-
   L-ascorbate-6-phosphate + H2O → 3-keto-L-gulonate-6-phosphate + H+  (cytosol)
   Genes: CA284_RS11740

2. galactarate dehydratase, EC 4.2.1.42
   D-Galactarate → 5-Dehydro-4-deoxy-D-glucarate + H2O  (cytosol)
   Genes: CA284_RS16685

3. 5-dehydro-4-deoxyglucarate aldolase, EC 4.1.2.20
   5-Dehydro-4-deoxy-D-glucarate → 2-Hydroxy-3-oxopropanoate + Pyruvate  (cytosol)
   Genes: CA284_RS16695

4. 2-dehydro-3-deoxyglucarate aldolase (EC 4.1.2.20)
   2-Hydroxy-3-oxopropanoate + Pyruvate ⇌ 2-Dehydro-3-deoxy-D-glucarate  (cytosol)
   Genes: CA284_RS16695

5. glucarate dehydratase, EC 4.2.1.40
   D-glucarate(2-) → 5-Dehydro-4-deoxy-D-glucarate + H2O  (cytosol)
   Genes: CA284_RS22685

6. D-glucarate hydro-lyase, EC 4.2.1.40
   D-glucarate(2-) → 2-Dehydro-3-deoxy-D-glucarate + H2O  (cytosol)
   Genes: CA284_RS22685